One subsystem of AGORA2 Lachnoclostridium nov ERR171262, a genome-scale metabolic model of Lachnoclostridium nov ERR171262, version 2.01: 23 reactions and 75 genes.
Reactions are grouped by the subsystem they have in other AGORA2 strains.

1. Deoxyribokinase, EC 2.7.1.15
   ATP + 2-deoxy-D-ribose -> 2-deoxy-D-ribose 5-phosphate(2-) + ADP + H+  (cytoplasm)
   Genes: ERR171262.contigs.RAST.CDS.4970 or ERR171262.contigs.RAST.CDS.2266 or ERR171262.contigs.RAST.CDS.970 or ERR171262.contigs.RAST.CDS.1528 or ERR171262.contigs.RAST.CDS.2796

2. 2-Deoxy-D-ribose-5-phosphate acetaldehyde-lyase, EC 4.1.2.4
   2-deoxy-D-ribose 5-phosphate(2-) <-> Acetaldehyde + Glyceraldehyde 3-phosphate  (cytoplasm)
   Genes: ERR171262.contigs.RAST.CDS.523 or ERR171262.contigs.RAST.CDS.5536 or ERR171262.contigs.RAST.CDS.4779 or ERR171262.contigs.RAST.CDS.4968 or ERR171262.contigs.RAST.CDS.5537

3. 2-dehydro-3-deoxy-D-gluconate-6-phosphate, EC 4.1.2.14
   2-Dehydro-3-deoxy-D-gluconate 6-phosphate <-> Glyceraldehyde 3-phosphate + Pyruvate  (cytoplasm)
   Genes: (ERR171262.contigs.RAST.CDS.5177 or ERR171262.contigs.RAST.CDS.4819 or ERR171262.contigs.RAST.CDS.1135) and (ERR171262.contigs.RAST.CDS.1135 or ERR171262.contigs.RAST.CDS.4819 or ERR171262.contigs.RAST.CDS.5177)

4. Transaldolase, EC 2.2.1.2
   Glyceraldehyde 3-phosphate + Sedoheptulose 7-phosphate <-> D-Erythrose 4-phosphate + D-Fructose 6-phosphate  (cytoplasm)
   Genes: ERR171262.contigs.RAST.CDS.4996 or ERR171262.contigs.RAST.CDS.2988 or ERR171262.contigs.RAST.CDS.2806

5. Sedoheptulose 1,7-bisphosphate D-glyceraldehyde-3-phosphate-lyase, EC 4.1.2.13
   Sedoheptulose 1,7-bisphosphate <-> Dihydroxyacetone phosphate + D-Erythrose 4-phosphate  (cytoplasm)
   Genes: ERR171262.contigs.RAST.CDS.4253 or ERR171262.contigs.RAST.CDS.3987 or ERR171262.contigs.RAST.CDS.3564 or ERR171262.contigs.RAST.CDS.2491 or ERR171262.contigs.RAST.CDS.3212 or ERR171262.contigs.RAST.CDS.5595 or ERR171262.contigs.RAST.CDS.3247 or ERR171262.contigs.RAST.CDS.1062 or ERR171262.contigs.RAST.CDS.3050 or ERR171262.contigs.RAST.CDS.5243

6. Transketolase, EC 2.2.1.1
   D-Erythrose 4-phosphate + D-xylulose 5-phosphate(2-) <-> D-Fructose 6-phosphate + Glyceraldehyde 3-phosphate  (cytoplasm)
   Genes: ERR171262.contigs.RAST.CDS.3412 or ERR171262.contigs.RAST.CDS.1485 or ERR171262.contigs.RAST.CDS.2546 or ERR171262.contigs.RAST.CDS.995 or ERR171262.contigs.RAST.CDS.3380 or ERR171262.contigs.RAST.CDS.2986 or ERR171262.contigs.RAST.CDS.3475 or ERR171262.contigs.RAST.CDS.3570 or ERR171262.contigs.RAST.CDS.1327 or ERR171262.contigs.RAST.CDS.3381 or ERR171262.contigs.RAST.CDS.1326 or ERR171262.contigs.RAST.CDS.3476 or ERR171262.contigs.RAST.CDS.2545 or ERR171262.contigs.RAST.CDS.2987 or ERR171262.contigs.RAST.CDS.996 or ERR171262.contigs.RAST.CDS.3569 or ERR171262.contigs.RAST.CDS.1486

7. Transketolase, EC 2.2.1.1
   alpha-D-Ribose 5-phosphate + D-xylulose 5-phosphate(2-) <-> Glyceraldehyde 3-phosphate + Sedoheptulose 7-phosphate  (cytoplasm)
   Genes: ERR171262.contigs.RAST.CDS.3412 or ERR171262.contigs.RAST.CDS.3570 or ERR171262.contigs.RAST.CDS.1327 or ERR171262.contigs.RAST.CDS.3475 or ERR171262.contigs.RAST.CDS.3380 or ERR171262.contigs.RAST.CDS.2986 or ERR171262.contigs.RAST.CDS.1485 or ERR171262.contigs.RAST.CDS.2546 or ERR171262.contigs.RAST.CDS.995 or ERR171262.contigs.RAST.CDS.3381 or ERR171262.contigs.RAST.CDS.3569 or ERR171262.contigs.RAST.CDS.1486 or ERR171262.contigs.RAST.CDS.996 or ERR171262.contigs.RAST.CDS.2987 or ERR171262.contigs.RAST.CDS.2545 or ERR171262.contigs.RAST.CDS.1326 or ERR171262.contigs.RAST.CDS.3476

8. ATPSedoheptulose 7-phosphate 1-phosphotransferase, EC 2.7.1.11
   ATP + Sedoheptulose 7-phosphate -> ADP + H+ + Sedoheptulose 1,7-bisphosphate  (cytoplasm)
   Genes: ERR171262.contigs.RAST.CDS.4895 or ERR171262.contigs.RAST.CDS.5286 or ERR171262.contigs.RAST.CDS.962 or ERR171262.contigs.RAST.CDS.349 or ERR171262.contigs.RAST.CDS.5293

9. 2-Deoxy-D-Ribose 1-Phosphate 1, 5-Phosphomutase Ec:5.4.2.7
   2-Deoxy-D-ribose 1-phosphate <-> 2-deoxy-D-ribose 5-phosphate(2-)  (cytoplasm)
   Genes: ERR171262.contigs.RAST.CDS.6

10. beta-D-Glucose-6-phosphateNADP+ 1-oxoreductase, EC 1.1.1.49
   beta-D-glucose 6-phosphate + NADP+ <-> 6-phospho-D-glucono-1,5-lactone + H+ + NADPH  (cytoplasm)
   Genes: ERR171262.contigs.RAST.CDS.3070

11. 6-Phosphogluconolactonase, EC 3.1.1.31
   6-phospho-D-glucono-1,5-lactone + H2O -> 6-Phospho-D-gluconate + H+  (cytoplasm)
   Genes: ERR171262.contigs.RAST.CDS.3068 or ERR171262.contigs.RAST.CDS.2872 or ERR171262.contigs.RAST.CDS.2398 or ERR171262.contigs.RAST.CDS.567

12. Phosphogluconate Dehydrogenase, EC 1.1.1.351, 1.1.1.44
   6-Phospho-D-gluconate + NADP+ -> CO2 + NADPH + D-ribulose 5-phosphate(2-)  (cytoplasm)
   Genes: ERR171262.contigs.RAST.CDS.3069

13. Ribulose 5-Phosphate 3-Epimerase, EC 5.1.3.1
   D-ribulose 5-phosphate(2-) <-> D-xylulose 5-phosphate(2-)  (cytoplasm)
   Genes: ERR171262.contigs.RAST.CDS.3316 or ERR171262.contigs.RAST.CDS.3740 or ERR171262.contigs.RAST.CDS.3574

14. Ribose-5-Phosphate Isomerase, EC 5.3.1.6
   alpha-D-Ribose 5-phosphate <-> D-ribulose 5-phosphate(2-)  (cytoplasm)
   Genes: ERR171262.contigs.RAST.CDS.3071 or ERR171262.contigs.RAST.CDS.2874 or ERR171262.contigs.RAST.CDS.3319 or ERR171262.contigs.RAST.CDS.3001

15. phosphogluconate dehydrogenase, NAD-dependent
   6-Phospho-D-gluconate + NAD+ -> CO2 + NADH + D-ribulose 5-phosphate(2-)  (cytoplasm)
   Genes: ERR171262.contigs.RAST.CDS.3069

16. glucose 6-phosphate dehydrogenase
   D-Glucose 6-phosphate + NADP+ -> 6-phospho-D-glucono-1,5-lactone + H+ + NADPH  (cytoplasm)
   Genes: ERR171262.contigs.RAST.CDS.3070

17. Gluconate dehydratase, EC 4.2.1.39
   D-gluconate -> 2-Dehydro-3-deoxy-D-gluconate + H2O  (cytoplasm)
   Genes: ERR171262.contigs.RAST.CDS.2755 or ERR171262.contigs.RAST.CDS.2225 or ERR171262.contigs.RAST.CDS.1005

18. Phosphopentomutase, EC 5.4.2.-, 5.4.2.2, 5.4.2.7
   alpha-D-Ribose 1-phosphate <-> alpha-D-Ribose 5-phosphate  (cytoplasm)
   Genes: ERR171262.contigs.RAST.CDS.6

19. Phosphoribosylpyrophosphate Synthetase, EC 2.7.6.1
   ATP + alpha-D-Ribose 5-phosphate <-> AMP + H+ + 5-Phospho-alpha-D-ribose 1-diphosphate  (cytoplasm)
   Genes: ERR171262.contigs.RAST.CDS.773 or ERR171262.contigs.RAST.CDS.676

20. Ribokinase, EC 2.7.1.15
   ATP + D-ribose -> ADP + H+ + alpha-D-Ribose 5-phosphate  (cytoplasm)
   Genes: ERR171262.contigs.RAST.CDS.4970 or ERR171262.contigs.RAST.CDS.970 or ERR171262.contigs.RAST.CDS.2266 or ERR171262.contigs.RAST.CDS.1528 or ERR171262.contigs.RAST.CDS.2796

21. D-Ribulokinase, EC 2.7.1.47
   ATP + D-ribulose -> ADP + H+ + D-ribulose 5-phosphate(2-)  (cytoplasm)
   Genes: ERR171262.contigs.RAST.CDS.2276 or ERR171262.contigs.RAST.CDS.3482 or ERR171262.contigs.RAST.CDS.4247

22. L-ribulokinase (L-ribulose), EC 2.7.1.16
   ATP + L-Ribulose -> ADP + H+ + L-Ribulose 5-phosphate  (cytoplasm)
   Genes: ERR171262.contigs.RAST.CDS.2276 or ERR171262.contigs.RAST.CDS.4247 or ERR171262.contigs.RAST.CDS.3482

23. Xylulokinase, EC 2.7.1.17
   ATP + D-xylulose -> ADP + H+ + D-xylulose 5-phosphate(2-)  (cytoplasm)
   Genes: ERR171262.contigs.RAST.CDS.514 or ERR171262.contigs.RAST.CDS.3610 or ERR171262.contigs.RAST.CDS.3566 or ERR171262.contigs.RAST.CDS.1007 or ERR171262.contigs.RAST.CDS.4020

Subsystem: Pentose phosphate pathway